Porphyrin metabolism - Corynebacterium diphtheriae 241
KEGG pathway cdp00860
Organism: Corynebacterium diphtheriae 241 (Prokaryotes > Bacteria > Actinomycetota > Corynebacterium)
The steps and any description are KEGG's general ones. This genome's genes are matched to them by orthology.
Class: Metabolism > Metabolism of cofactors and vitamins

Porphyrins are a group of chemical compounds with the backbone ring structure consisting of four linked pyrrole units. Metal complexes of porphyrins, as well as those of corrinoids with the one-carbon shorter ring structure, play important biological roles. They include iron-containing heme, magnesium-containing chlorophyll, nickel-containing coenzyme F430 and cobalt-containing cobamide (such as vitamin B12 coenzyme) as shown in this map.

## Cobalamin biosynthesis, cobyrinate a,c-diamide => cobalamin (module M00122, complete in this genome)
1. Cob(II)yrinate a,c diamide => Adenosyl cobyrinate a,c diamide. 2 ATP + 2 Cob(II)yrinate a,c diamide + [Reduced NADPH---hemoprotein reductase] <=> 2 Triphosphate + 2 Adenosyl cobyrinate a,c diamide + [Oxidized NADPH---hemoprotein reductase] (R12184, EC 2.5.1.17). Catalysed by cob(I)alamin adenosyltransferase: CD241_1796; cob(I)alamin adenosyltransferase: CD241_1434.
2. Adenosyl cobyrinate a,c diamide => Adenosyl cobyrinate hexaamide. Adenosyl cobyrinate a,c diamide + 4 L-Glutamine + 4 ATP + 4 H2O <=> Adenosyl cobyrinate hexaamide + 4 L-Glutamate + 4 Orthophosphate + 4 ADP (R05225, EC 6.3.5.10). Catalysed by adenosylcobyric acid synthase: cobQ (CD241_1440).
3. Adenosyl cobyrinate hexaamide => Adenosyl cobinamide. ATP + Adenosyl cobyrinate hexaamide + (R)-1-Aminopropan-2-ol <=> ADP + Orthophosphate + Adenosyl cobinamide (R07302, EC 6.3.1.10). Catalysed by adenosylcobinamide-phosphate synthase: CD241_1618.
4. Adenosyl cobinamide => Adenosyl cobinamide phosphate. Adenosyl cobinamide + ATP <=> Adenosyl cobinamide phosphate + ADP (R05221, EC 2.7.1.156). Catalysed by adenosylcobinamide kinase / adenosylcobinamide-phosphate guanylyltransferase: cobU (CD241_1568). Alternatively: Adenosyl cobinamide + GTP <=> Adenosyl cobinamide phosphate + GDP (R06558, EC 2.7.1.156). Catalysed by adenosylcobinamide kinase / adenosylcobinamide-phosphate guanylyltransferase: cobU.
* Alternative to steps 3-4: Adenosyl cobyrinate hexaamide => Adenosyl cobinamide phosphate. Adenosyl cobyrinate hexaamide + D-1-Aminopropan-2-ol O-phosphate + ATP <=> Adenosyl cobinamide phosphate + ADP + Orthophosphate (R06529, EC 6.3.1.10). Catalysed by adenosylcobinamide-phosphate synthase: CD241_1618.
5. Adenosyl cobinamide phosphate => Adenosine-GDP-cobinamide. Adenosyl cobinamide phosphate + GTP <=> Adenosine-GDP-cobinamide + Diphosphate (R05222, EC 2.7.7.62). Catalysed by adenosylcobinamide kinase / adenosylcobinamide-phosphate guanylyltransferase: cobU.
6. New starting compound: Dimethylbenzimidazole => N1-(5-Phospho-alpha-D-ribosyl)-5,6-dimethylbenzimidazole. Nicotinate D-ribonucleotide + Dimethylbenzimidazole <=> Nicotinate + N1-(5-Phospho-alpha-D-ribosyl)-5,6-dimethylbenzimidazole + H+ (R04148, EC 2.4.2.21). Catalysed by nicotinate-nucleotide--dimethylbenzimidazole phosphoribosyltransferase: cobT (CD241_1569).
7. N1-(5-Phospho-alpha-D-ribosyl)-5,6-dimethylbenzimidazole => alpha-Ribazole. N1-(5-Phospho-alpha-D-ribosyl)-5,6-dimethylbenzimidazole + H2O <=> alpha-Ribazole + Orthophosphate (R04594, EC 3.1.3.73). Catalysed by ribonuclease H / adenosylcobalamin/alpha-ribazole phosphatase: CD241_1611.
8. Adenosine-GDP-cobinamide + alpha-Ribazole => Cobamide coenzyme. Cobamide coenzyme + GMP <=> Adenosine-GDP-cobinamide + alpha-Ribazole (R05223, EC 2.7.8.26). Catalysed by adenosylcobinamide-GDP ribazoletransferase: cobS (CD241_1570).

## Heme biosynthesis, bacteria, glutamyl-tRNA => coproporphyrin III => heme (module M00926, complete in this genome)
1. L-Glutamyl-tRNA(Glu) => (S)-4-Amino-5-oxopentanoate. L-Glutamyl-tRNA(Glu) + NADPH + H+ <=> (S)-4-Amino-5-oxopentanoate + tRNA(Glu) + NADP+ (R04109, EC 1.2.1.70). Catalysed by glutamyl-tRNA reductase: hemA (CD241_0339).
2. (S)-4-Amino-5-oxopentanoate => 5-Aminolevulinate. 5-Aminolevulinate <=> (S)-4-Amino-5-oxopentanoate (R02272, EC 5.4.3.8). Catalysed by glutamate-1-semialdehyde 2,1-aminomutase: hemL (CD241_0348).
3. 5-Aminolevulinate => Porphobilinogen. 2 5-Aminolevulinate <=> Porphobilinogen + 2 H2O (R00036, EC 4.2.1.24). Catalysed by porphobilinogen synthase: hemB (CD241_0342).
4. Porphobilinogen => Hydroxymethylbilane. 4 Porphobilinogen + H2O <=> Hydroxymethylbilane + 4 Ammonia (R00084, EC 2.5.1.61). Catalysed by hydroxymethylbilane synthase: hemC (CD241_0340).
5. Hydroxymethylbilane => Uroporphyrinogen III. Hydroxymethylbilane <=> Uroporphyrinogen III + H2O (R03165, EC 4.2.1.75). Catalysed by uroporphyrinogen III methyltransferase / synthase: hemD (CD241_0341).
6. Uroporphyrinogen III => Coproporphyrinogen III. Uroporphyrinogen III <=> Coproporphyrinogen III + 4 CO2 (R03197, EC 4.1.1.37). Catalysed by uroporphyrinogen decarboxylase: hemE (CD241_0346).
7. Coproporphyrinogen III => Coproporphyrin III. Coproporphyrinogen III + 3 Oxygen <=> Coproporphyrin III + 3 Hydrogen peroxide (R04178, EC 1.3.3.15). Catalysed by protoporphyrinogen/coproporphyrinogen III oxidase: hemG (CD241_0347).
8. Coproporphyrin III => Fe-coproporphyrin III. Fe-coproporphyrin III + 2 H+ <=> Coproporphyrin III + Fe2+ (R11329, EC 4.99.1.9). Catalysed by protoporphyrin/coproporphyrin ferrochelatase: hemH (CD241_1211).
9. Fe-coproporphyrin III => Heme. Fe-coproporphyrin III + 2 Hydrogen peroxide <=> Heme + 2 CO2 + 4 H2O (R11522, EC 1.3.98.5). Catalysed by hydrogen peroxide-dependent heme synthase: CD241_1339.

## Cobalamin biosynthesis, aerobic, uroporphyrinogen III => precorrin 2 => cobyrinate a,c-diamide (module M00925, partly present)
1. Uroporphyrinogen III => Precorrin 2. 2 S-Adenosyl-L-methionine + Uroporphyrinogen III <=> 2 S-Adenosyl-L-homocysteine + Precorrin 2 (R03194, EC 2.1.1.107). Catalysed by uroporphyrin-III C-methyltransferase: CD241_1430; uroporphyrinogen III methyltransferase / synthase: hemD.
2. Precorrin 2 => Precorrin 3A. S-Adenosyl-L-methionine + Precorrin 2 <=> S-Adenosyl-L-homocysteine + Precorrin 3A + H+ (R03948, EC 2.1.1.130). Catalysed by precorrin-2 C20-methyltransferase / precorrin-3B C17-methyltransferase: cobIJ (CD241_1163).
3. Precorrin 3A => Precorrin 3B. Precorrin 3A + Oxygen + NADH + H+ <=> Precorrin 3B + NAD+ + H2O (R05217, EC 1.14.13.83). Catalysed by precorrin-3B synthase: CD241_1161.
4. Precorrin 3B => Precorrin 4. S-Adenosyl-L-methionine + Precorrin 3B <=> S-Adenosyl-L-homocysteine + Precorrin 4 (R05180, EC 2.1.1.131). Catalysed by precorrin-2 C20-methyltransferase / precorrin-3B C17-methyltransferase: cobIJ.
5. Precorrin 4 => Precorrin 5. S-Adenosyl-L-methionine + Precorrin 4 <=> S-Adenosyl-L-homocysteine + Precorrin 5 (R05181, EC 2.1.1.133). Catalysed by precorrin-4/cobalt-precorrin-4 C11-methyltransferase: cobM (CD241_1165).
6. Precorrin 5 => Precorrin 6X. Precorrin 6X + Acetate + S-Adenosyl-L-homocysteine <=> Precorrin 5 + S-Adenosyl-L-methionine + H2O (R05219, EC 2.1.1.152). Catalysed by precorrin-6A synthase: CD241_0736.
7. Precorrin 6X => Precorrin 6Y. Precorrin 6Y + NADP+ <=> Precorrin 6X + NADPH + H+ (R05150, EC 1.3.1.54). Catalysed by precorrin-6A/cobalt-precorrin-6A reductase: cobK (CD241_1164).
8. Precorrin 6Y => Precorrin 8X. 2 S-Adenosyl-L-methionine + Precorrin 6Y <=> 2 S-Adenosyl-L-homocysteine + Precorrin 8X + CO2 (R05149, EC 2.1.1.132). Catalysed by precorrin-6B C5,15-methyltransferase / cobalt-precorrin-6B C5,C15-methyltransferase: cobL (CD241_1166).
9. Precorrin 8X <=> Hydrogenobyrinate (R05177, EC 5.4.99.61). Catalysed by precorrin-8X/cobalt-precorrin-8 methylmutase: cobH (CD241_1162).
10. Hydrogenobyrinate => Hydrogenobyrinate a,c diamide. Hydrogenobyrinate + 2 L-Glutamine + 2 ATP + 2 H2O <=> Hydrogenobyrinate a,c diamide + 2 Orthophosphate + 2 L-Glutamate + 2 ADP (R05224, EC 6.3.5.9). Catalysed by cobyrinic acid a,c-diamide synthase: CD241_1433.
11. Hydrogenobyrinate a,c diamide => Cob(II)yrinate a,c diamide. Hydrogenobyrinate a,c diamide + Cobalt ion + ATP + H2O <=> Cob(II)yrinate a,c diamide + Orthophosphate + ADP + H+ (R05227, EC 6.6.1.2). Catalysed by cobaltochelatase CobN: cobN (CD241_1160).

## Heme biosynthesis, plants and bacteria, glutamate => heme (module M00121, partly present)
1. L-Glutamate => L-Glutamyl-tRNA(Glu). tRNA(Glu) + L-Glutamate + ATP <=> L-Glutamyl-tRNA(Glu) + Diphosphate + AMP (R05578, EC 6.1.1.17). Catalysed by glutamyl-tRNA synthetase: gltX (CD241_0206), gltS (CD241_1024).
2. L-Glutamyl-tRNA(Glu) => (S)-4-Amino-5-oxopentanoate. Reaction R04109 (hemA), as in step 1 of module M00926.
3. (S)-4-Amino-5-oxopentanoate => 5-Aminolevulinate. Reaction R02272 (hemL), as in step 2 of module M00926.
4. 5-Aminolevulinate => Porphobilinogen. Reaction R00036 (hemB), as in step 3 of module M00926.
5. Porphobilinogen => Hydroxymethylbilane. Reaction R00084 (hemC), as in step 4 of module M00926.
6. Hydroxymethylbilane => Uroporphyrinogen III. Reaction R03165 (hemD), as in step 5 of module M00926.
7. Uroporphyrinogen III => Coproporphyrinogen III. Reaction R03197 (hemE), as in step 6 of module M00926.
8. Coproporphyrinogen III => Protoporphyrinogen IX. Reaction R03220 or R06895. No gene is listed for this step.
9. Protoporphyrinogen IX => Protoporphyrin. Protoporphyrinogen IX + 3 Oxygen <=> Protoporphyrin + 3 Hydrogen peroxide (R03222, EC 1.3.3.4). Catalysed by protoporphyrinogen/coproporphyrinogen III oxidase: hemG.
10. Protoporphyrin => Heme. Protoporphyrin + Fe2+ <=> Heme + 2 H+ (R00310, EC 4.98.1.1). Catalysed by protoporphyrin/coproporphyrin ferrochelatase: hemH.

## Further reactions
* Cobalt-sirohydrochlorin => Cobalt-factor III. Cobalt-sirohydrochlorin + S-Adenosyl-L-methionine <=> Cobalt-factor III + S-Adenosyl-L-homocysteine (R05808, EC 2.1.1.151). Catalysed by precorrin-2 C20-methyltransferase / precorrin-3B C17-methyltransferase: cobIJ.
* Cobalt-precorrin 4 => Cobalt-precorrin 5A. Cobalt-precorrin 4 + S-Adenosyl-L-methionine <=> Cobalt-precorrin 5A + S-Adenosyl-L-homocysteine (R05810, EC 2.1.1.271). Catalysed by precorrin-4/cobalt-precorrin-4 C11-methyltransferase: cobM.
* Cobalt-precorrin 6 => Cobalt-dihydro-precorrin 6. Cobalt-precorrin 6 + NADH + H+ <=> Cobalt-dihydro-precorrin 6 + NAD+ (R05812, EC 1.3.1.106). Catalysed by precorrin-6A/cobalt-precorrin-6A reductase: cobK.
* Cobalt-dihydro-precorrin 6 => Cobalt-precorrin 7. Cobalt-dihydro-precorrin 6 + S-Adenosyl-L-methionine <=> Cobalt-precorrin 7 + S-Adenosyl-L-homocysteine + CO2 (R07774, EC 2.1.1.196). Catalysed by precorrin-6B C5,15-methyltransferase / cobalt-precorrin-6B C5,C15-methyltransferase: cobL.
* Cobalt-precorrin 7 => Cobalt-precorrin 8. Cobalt-precorrin 7 + S-Adenosyl-L-methionine <=> Cobalt-precorrin 8 + S-Adenosyl-L-homocysteine (R07775, EC 2.1.1.289). Catalysed by precorrin-6B C5,15-methyltransferase / cobalt-precorrin-6B C5,C15-methyltransferase: cobL.
* Cobalt-precorrin 8 <=> Cobyrinate (R05814, EC 5.4.99.60). Catalysed by precorrin-8X/cobalt-precorrin-8 methylmutase: cobH.
* Cobyrinate => Cob(II)yrinate a,c diamide. Cobyrinate + 2 L-Glutamine + 2 ATP + 2 H2O <=> Cob(II)yrinate a,c diamide + 2 L-Glutamate + 2 ADP + 2 Orthophosphate (R05815, EC 6.3.5.11). Catalysed by cobyrinic acid a,c-diamide synthase: CD241_1433.
* Fe-coproporphyrin III => Heme. Fe-coproporphyrin III + 2 S-Adenosyl-L-methionine <=> Heme + 2 CO2 + 2 5'-Deoxyadenosine + 2 L-Methionine (R12002, EC 1.3.98.6). Catalysed by AdoMet-dependent heme synthase: CD241_1084.
* Cob(I)yrinate a,c diamide => Adenosyl cobyrinate a,c diamide. Cob(I)yrinate a,c diamide + ATP <=> Adenosyl cobyrinate a,c diamide + Triphosphate (R05220, EC 2.5.1.17). Catalysed by cob(I)alamin adenosyltransferase: CD241_1796; cob(I)alamin adenosyltransferase: CD241_1434.
* Uroporphyrinogen I => Coproporphyrinogen I. Uroporphyrinogen I <=> Coproporphyrinogen I + 4 CO2 (R04972, EC 4.1.1.37). Catalysed by uroporphyrinogen decarboxylase: hemE.
* Protoporphyrin => Magnesium protoporphyrin. ATP + Protoporphyrin + Magnesium cation + H2O <=> ADP + Orthophosphate + Magnesium protoporphyrin + 2 H+ (R03877, EC 6.6.1.1). Catalysed by magnesium chelatase subunit I: chlI2 (CD241_1436).
* Heme => Heme O. Heme + H2O + trans,trans-Farnesyl diphosphate <=> Heme O + Diphosphate (R07411, EC 2.5.1.141). Catalysed by heme o synthase: ctaB (CD241_1231).
* Heme O => Heme A. Heme O + H2O + 2 Acceptor <=> Heme A + 2 Reduced acceptor (R07412, EC 1.17.99.9). Catalysed by heme a synthase: ctaA (CD241_1230).
* Heme => Biliverdin + Fe2+. Heme + 6 Reduced ferredoxin + 3 Oxygen + 6 H+ <=> Biliverdin + Fe2+ + CO + 6 Oxidized ferredoxin + 3 H2O (R11579, EC 1.14.15.20). Catalysed by heme oxygenase (biliverdin-producing, ferredoxin): hmuO (CD241_1603).
* Cob(I)alamin => Cobamide coenzyme. ATP + Cob(I)alamin <=> Triphosphate + Cobamide coenzyme (R01492, EC 2.5.1.17). Catalysed by cob(I)alamin adenosyltransferase: CD241_1796; cob(I)alamin adenosyltransferase: CD241_1434.
* Cobinamide => Adenosyl cobinamide. ATP + Cobinamide <=> Triphosphate + Adenosyl cobinamide (R07268, EC 2.5.1.17). Catalysed by cob(I)alamin adenosyltransferase: CD241_1796; cob(I)alamin adenosyltransferase: CD241_1434.

## Modules complete in this genome
* Cobalamin biosynthesis, cobyrinate a,c-diamide => cobalamin (M00122)
* Heme biosynthesis, bacteria, glutamyl-tRNA => coproporphyrin III => heme (M00926)
